reconC (resendislab/Modeling_Heterogeneity_Cancer_Metabolism_MICOM): Reactions with no subsystem
Organism: Homo sapiens
112 reactions and 21 genes.

- 4-methyl-2-oxopentanoate → in the boundary. EX_4mop_b, no gene assigned.
- L-cystine → in the boundary. EX_Lcystin_b, no gene assigned.
- fatty acid anion → in the boundary. EX_Rtotal_b, no gene assigned.
- acetate → in the boundary. EX_ac_b, no gene assigned.
- acetoacetate → in the boundary. EX_acac_b, no gene assigned.
- Acetone → in the boundary. EX_acetone_b, no gene assigned.
- acetylcholine → in the boundary. EX_ach_b, no gene assigned.
- 5-amino-1-(5-phospho-D-ribosyl)imidazole-4-carboxamide(2-) → in the boundary. EX_aicar_b, no gene assigned.
- 2-oxoglutarate(2-) → in the boundary. EX_akg_b, no gene assigned.
- L-alanine ⇌ in the boundary. EX_ala_L_b, no gene assigned.
- L-argininium(1+) ⇌ in the boundary. EX_arg_L_b, no gene assigned.
- L-asparagine → in the boundary. EX_asn_L_b, no gene assigned.
- L-aspartate(1-) ⇌ in the boundary. EX_asp_L_b, no gene assigned.
- N-carbamoyl-L-aspartate(2-) → in the boundary. EX_cbasp_b, no gene assigned.
- choline ⇌ in the boundary. EX_chol_b, no gene assigned.
- cholesterol → in the boundary. EX_chsterol_b, no gene assigned.
- CO2 → in the boundary. EX_co2_b, no gene assigned.
- L-cysteine ⇌ in the boundary. EX_cys_L_b, no gene assigned.
- dATP(4-) → in the boundary. EX_datp_b, no gene assigned.
- dCTP → in the boundary. EX_dctp_b, no gene assigned.
- dGTP → in the boundary. EX_dgtp_b, no gene assigned.
- dopaminium(1+) → in the boundary. EX_dopa_b, no gene assigned.
- dTTP(4-) → in the boundary. EX_dttp_b, no gene assigned.
- fumarate(2-) → in the boundary. EX_fum_b, no gene assigned.
- L-glutamine → in the boundary. EX_gln_L_b, no gene assigned.
- L-glutamate(1-) ⇌ in the boundary. EX_glu_L_b, no gene assigned.
- glycine ⇌ in the boundary. EX_gly_b, no gene assigned.
- glycine betaine → in the boundary. EX_glyb_b, no gene assigned.
- sn-glycerol 3-phosphate(2-) → in the boundary. EX_glyc3p_b, no gene assigned.
- hydrogen peroxide → in the boundary. EX_h2o2_b, no gene assigned.
- H+ → in the boundary. EX_h_b, no gene assigned.
- hydrogencarbonate → in the boundary. EX_hco3_b, no gene assigned.
- L-histidine ⇌ in the boundary. EX_his_L_b, no gene assigned.
- histaminium → in the boundary. EX_hista_b, no gene assigned.
- L-isoleucine ⇌ in the boundary. EX_ile_L_b, no gene assigned.
- myo-inositol ⇌ in the boundary. EX_inost_b, no gene assigned.
- L-leucine ⇌ in the boundary. EX_leu_L_b, no gene assigned.
- L-lysinium(1+) ⇌ in the boundary. EX_lys_L_b, no gene assigned.
- L-methionine ⇌ in the boundary. EX_met_L_b, no gene assigned.
- methylglyoxal → in the boundary. EX_mthgxl_b, no gene assigned.
- ammonium → in the boundary. EX_nh4_b, no gene assigned.
- dioxygen ⇌ in the boundary. EX_o2_b, no gene assigned.
- oleate → in the boundary. EX_ocdcea_b, no gene assigned.
- orotate → in the boundary. EX_orot_b, no gene assigned.
- phosphatidylethanolamine → in the boundary. EX_pe_hs_b, no gene assigned.
- phosphatidylglycerol(1-) → in the boundary. EX_pglyc_hs_b, no gene assigned.
- L-phenylalanine ⇌ in the boundary. EX_phe_L_b, no gene assigned.
- phosphate ⇌ in the boundary. EX_pi_b, no gene assigned.
- propionate → in the boundary. EX_ppa_b, no gene assigned.
- L-proline → in the boundary. EX_pro_L_b, no gene assigned.
- pyruvate ⇌ in the boundary. EX_pyr_b, no gene assigned.
- L-serine ⇌ in the boundary. EX_ser_L_b, no gene assigned.
- S-sulfo-L-cysteine → in the boundary. EX_slfcys_b, no gene assigned.
- sulfate ⇌ in the boundary. EX_so4_b, no gene assigned.
- sphingosylphosphocholine acid → in the boundary. EX_spc_hs_b, no gene assigned.
- succinate(2-) → in the boundary. EX_succ_b, no gene assigned.
- taurine → in the boundary. EX_taur_b, no gene assigned.
- L-threonine ⇌ in the boundary. EX_thr_L_b, no gene assigned.
- all-cis-5,8,11,14,17-icosapentaenoate → in the boundary. EX_tmndnc_b, no gene assigned.
- L-tryptophan ⇌ in the boundary. EX_trp_L_b, no gene assigned.
- L-tyrosine ⇌ in the boundary. EX_tyr_L_b, no gene assigned.
- UTP(4-) → in the boundary. EX_utp_b, no gene assigned.
- L-valine ⇌ in the boundary. EX_val_L_b, no gene assigned.
- calciol → in the boundary. EX_vitd3_b, no gene assigned.
- 5'-xanthylate(2-) → in the boundary. EX_xmp_b, no gene assigned.
- ATP(4-) + coenzyme A(4-) + fatty acid anion + 4 H+ → AMP(2-) + diphosphate(3-) + fatty acyl-CoA in the cytoplasm. R group phosphotase 3, no gene assigned.
- coenzyme A(4-) + Propinol adenylate ⇌ 2 H+ + AMP(2-) + propionyl-CoA(4-) in the cytoplasm. Propinol adenylate:CoA ligase (AMP-forming) Propanoate metabolism EC:6.2.1.17 EC:6.2.1.1, encoded by ACSS2 [HGNC:15814] or ACSS1 [HGNC:16091] or ACSS3 [HGNC:24723]. PMID 10843999, 1924964, 2009071, 2884217, 7341659.
- 2 H+ + ATP(4-) + propionate → diphosphate(3-) + Propinol adenylate in the mitochondrion. Propanoate:CoA ligase (AMP-forming) Propanoate metabolism EC:6.2.1.1 EC:6.2.1.17, encoded by ACSS2 [HGNC:15814] or ACSS1 [HGNC:16091] or ACSS3 [HGNC:24723]. PMID 10843999, 1924964, 2009071, 2884217, 7341659.
- coenzyme A(4-) + Propinol adenylate ⇌ 2 H+ + propionyl-CoA(4-) + AMP(2-) in the mitochondrion. Propinol adenylate:CoA ligase (AMP-forming) Propanoate metabolism EC:6.2.1.17, encoded by ACSS2 [HGNC:15814] or ACSS1 [HGNC:16091] or ACSS3 [HGNC:24723]. PMID 10843999, 1924964, 2009071, 2884217, 7341659.
- propionyl-CoA(4-) + coenzyme Q10 → ubiquinol-10 + acryloyl-CoA(4-) in the mitochondrion. Propanoyl-CoA:(acceptor) 2,3-oxidoreductase beta-Alanine metabolism EC:1.3.3.6 EC:1.3.99.3, no gene assigned. PMID 10502673, 3597357, 4062874.
- fumarate(2-) [extracellular space] ⇌ fumarate(2-) [cytoplasm]. Fumarate transport, no gene assigned.
- 5'-xanthylate(2-) [extracellular space] ⇌ 5'-xanthylate(2-) [cytoplasm]. Xanthosine 5-phosphate transport, no gene assigned.
- 0.941643 dATP(4-) [nucleus] + 0.674429 dCTP [nucleus] + 0.707 dGTP [nucleus] + 0.935071 dTTP(4-) [nucleus] → DNA component of biomass [cytoplasm]. DNA component of biomass, no gene assigned. PMID 23455439.
- 0.706 protein component of biomass + 0.014 DNA component of biomass + 0.058 RNA component of biomass + 0.071 carbohydrate component of biomass + 0.097 lipid component of biomass + 0.054 other component of biomass → Biomass: total in the cytoplasm. Generic human biomass reaction, no gene assigned. PMID 23455439.
- 0.925862 ATP(4-) + 0.673034 CTP(4-) + 0.622707 GTP(4-) + 0.921483 UTP(4-) → RNA component of biomass in the cytoplasm. RNA component of biomass, no gene assigned. PMID 23455439.
- 3.87592 D-glucopyranose 6-phosphate(2-) → carbohydrate component of biomass in the cytoplasm. carbohydrate component of biomass, no gene assigned. PMID 23455439.
- 0.21032 cholesterol + 0.120186 cardiolipin + 0.240361 1-phosphatidyl-1D-myo-inositol(1-) + 1.59237 phosphatidylcholine + 0.570866 phosphatidylethanolamine + 0.0300412 phosphatidylglycerol(1-) + 0.180268 sphingomyelin d18:1(1+) + 0.0600928 phosphatidyl-L-serine(1-) → lipid component of biomass in the cytoplasm. lipid component of biomass, no gene assigned. PMID 23455439.
- sodium(1+) [extracellular space] + acetate [extracellular space] ⇌ sodium(1+) [cytoplasm] + acetate [cytoplasm]. acetate transport by SMCT1, encoded by SLC5A8 [HGNC:19119]. PMID 14966140, 24653705. Na coupled transport of pyruvate, lactate, and short chain fatty acids, i.e., acetate, propionate, and butyrate mediated by SMCT1
- ATP(4-) + H+ + acetate → diphosphate(3-) + 5'-acetylphosphoadenosine in the cytoplasm. Acetate:CoA ligase (AMP-forming) Pyruvate metabolism EC:6.2.1.1, encoded by ACSS2 [HGNC:15814] or ACSS1 [HGNC:16091]. PMID 10843999, 14086739, 238571, 2901103.
- coenzyme A(4-) + 5'-acetylphosphoadenosine → H+ + AMP(2-) + acetyl-CoA(4-) in the cytoplasm. Acetyl adenylate:CoA ligase (AMP-forming) Pyruvate metabolism EC:6.2.1.1, encoded by ACSS2 [HGNC:15814]. PMID 10843999, 14086739, 238571, 2901103.
- sodium(1+) [extracellular space] + chloride [extracellular space] + glycine betaine [extracellular space] ⇌ sodium(1+) [cytoplasm] + chloride [cytoplasm] + glycine betaine [cytoplasm]. betaine transport by BGT, encoded by SLC6A12 [HGNC:11045]. PMID 12839828, 1370453, 15321791, 24653705, 8872956. "BGT1 is a betaine/GABA transporter that protects cells in the hypertonic inner medulla by mediating basolateral betaine uptake and accumulation. BGT1 also transports ?-aminobutyric acid (GABA) (30) and, in fact, has a higher affinity for GABA than betaine. Expression in oocytes indicates that the BGT-1 protein has both betaine and GABA transport activities that are Cl(-)- as well as Na(+)-dependent and functionally similar to betaine and GABA transport in MDCK cells. Betaine and GABA transport were both Na+- and Cl dependent."
- chloride [cytoplasm] ⇌ chloride [extracellular space]. chloride transport by CFTR, encoded by CFTR [HGNC:1884]. PMID 16113406, 17021796, 23378596, 24653705. "The molecular details of the allosteric transitions are not well understood but there is no convincing evidence that ATP hydrolysis serves as an energy source for gating. Rather structural coupling better describes the relationship between ligand binding and transition to the open-state configuration than the involvement of any chemical transformation including ATP hydrolysis. Functionally, the membrane translocation process it mediates, the passive bidirectional diffusion of small inorganic anions. Phosphorylation of the R domain enhances its interaction with other domains, particularly thos
- sodium(1+) [extracellular space] + L-alanine [extracellular space] + chloride [extracellular space] → sodium(1+) [cytoplasm] + L-alanine [cytoplasm] + chloride [cytoplasm]. alanine transport by B0AT3, encoded by SLC6A18 [HGNC:26441] and CLTRN [HGNC:29437]. PMID 15804236, 18400692, 19472175, 19478081, 24653705. We show in this study that the product of Slc6a18 called XT2 is a Na+- and Cl dependent neutral amino acid transporter and displays, compared with B0AT1, a lower K0.5 and a different substrate selectivity. Because of its broad transport selectivity for neutral amino acids, we suggest that it be renamed B0AT3. Exclusive to kidney, responsible for re-absorption of neutral amino acids (gly, ala, val, leu, ile, met, ser, cys, asn, gln, phe, tyr, trp, arg, glu).
- 0.71619 L-alanine + 0.508867 L-argininium(1+) + 0.395779 L-asparagine + 0.499448 L-aspartate(1-) + 0.0659646 L-cysteine + 0.461756 L-glutamine + 0.546558 L-glutamate(1-) + 0.7633 glycine + 0.179051 L-histidine + 0.405212 L-isoleucine + 0.77272 L-leucine + 0.838683 L-lysinium(1+) + 0.216742 L-methionine + 0.367521 L-phenylalanine + 0.584249 L-proline + 0.555992 L-serine + 0.442904 L-threonine + 0.018847 L-tryptophan + 0.226161 L-tyrosine + 0.499448 L-valine + 29.2504 ATP(4-) + 29.2504 H2O → protein component of biomass + 29.2504 ADP(3-) + 29.2504 phosphate + 29.2504 H+ in the cytoplasm. protein component of biomass, no gene assigned. PMID 23455439.
- CO2 + 5-amino-1-(5-phosphonato-D-ribosyl)imidazol-3-ium + ATP(4-) + L-aspartate(1-) ⇌ 2 H+ + ADP(3-) + phosphate + SAICAR(4-) in the cytoplasm. phosphoribosylaminoimidazole carboxylase / phosphoribosylaminoimidazolesuccinocarboxamide synthase, encoded by PAICS [HGNC:8587].
- sodium(1+) [extracellular space] + L-cysteine [extracellular space] ⇌ sodium(1+) [cytoplasm] + L-cysteine [cytoplasm]. cysteine transport by SNAT4, encoded by SLC38A4 [HGNC:14679]. PMID 12845534, 16148032, 16621896, 18195088, 19015196, 20304764, 24653705. Symport (Na+ dependant) transport
- sodium(1+) [extracellular space] + folic acid [extracellular space] + 2-oxoglutarate(2-) [cytoplasm] ⇌ sodium(1+) [cytoplasm] + folic acid [cytoplasm] + 2-oxoglutarate(2-) [extracellular space]. folate transport by OAT1, encoded by SLC22A6 [HGNC:10970]. PMID 11826280, 12852262, 15039295, 24653705. OAT1 plays a major role in the renal secretion of preferentially hydrophilic organic anions such as endogenous metabolites, xenobiotics, and drugs. Located on the basolateral side of the proximal tubule cells, it mediates the uptake of these compounds into the cells against a negative membrane potential and in exchange for the Krebs cycle intermediate a-ketoglutarate. OAT1 shows affinity for folic acid. OAT1 mediates sodium dependant tertiary active transport (PMID: 11826280).
- folic acid [extracellular space] + sulfate [cytoplasm] ⇌ folic acid [cytoplasm] + sulfate [extracellular space]. folate transport by OATS, encoded by SLC22A7 [HGNC:10971] or SLC22A8 [HGNC:10972] or SLC22A11 [HGNC:18120]. PMID 12852262, 11826280, 21568705, 24653705. OAT2, 3 & 4 differ from OAT1 in their counter ion (possible candidiates are glutathione or sulphate) and are sodium independant. OATs have affinity for folate, comparable to reduced folate carrier in live and kidney, also cancer cells (PMID: 12852262).
- folic acid [extracellular space] + hydrogencarbonate [cytoplasm] ⇌ folic acid [cytoplasm] + hydrogencarbonate [extracellular space]. folate transport by OATP, encoded by SLCO1A2 [HGNC:10956] or SLCO1B1 [HGNC:10959]. PMID 9334206, 14576850, 21568705, 24653705. precise transport mechanism of human OATPs have not been elucidated, although, in rats bicarbonate exchange has been shown in vitro experiments (PMID: 9334206), however, suggested to be organic anion antiporter, with bicarbonate and statins (Russel, F. G. M. (2010). Transporters: Importance in Drug Absorption, Distribution, and Removal, Enzyme- and Transporter-Based Drug-Drug Interactions. K. S. Pang, A. D. Rodrigues and R. M. Peter, Springer New York: 27-49.).
- hydrogencarbonate [cytoplasm] + pravastatin [extracellular space] ⇌ hydrogencarbonate [extracellular space] + pravastatin [cytoplasm]. uptake of pravastatin by enterocytes, encoded by SLCO2B1 [HGNC:10962]. PMID 12724351, 25345908. The present study clarified by immunohistochemical analysis that in human small intestine, OATP-B is localized at the apical membrane of enterocytes. These observations strongly suggested that OATP-B is involved in the intestinal apical membrane transport of pravastatin. The Km value of pravastatin uptake by the membrane vesicles at pH 5.5 (15.2 mM) (Tamai et al., 1995a) was similar to IC50 value of pravastatin for the uptake of estrone-3-sulfate by OATP-B.
- H+ [extracellular space] + pravastatin [extracellular space] ⇌ H+ [cytoplasm] + pravastatin [cytoplasm]. uptake of pravastatin by enterocytes via proton coupled mechanism, no gene assigned. PMID 11192473, 1680649, 25345908. a fraction of the intact drug passes through the small intestine at the proximal region, probably via a proton soupled carrier mediated transport, identity of the transport protein remains unknown.
- pravastatin [cytoplasm] ⇌ pravastatin [extracellular space]. pravastatin exit into portal blood, no gene assigned. PMID 11192473, 25345908. transporter not identified, based on physiological evidence
- sodium(1+) [extracellular space] + L-isoleucine [extracellular space] ⇌ sodium(1+) [cytoplasm] + L-isoleucine [cytoplasm]. isoleucine transport by B0AT2, no gene assigned. PMID 16540203, 21521612, 21568940, 24653705. B0AT2 transports large neutral amino acids and proline in symport with 1Na+ and is only weakly chloride-dependent. Mediates symport mechanism, associated with major depression. Substrates include proline, leucine, valine, isoleucine, methionine.
- sodium(1+) [extracellular space] + L-leucine [extracellular space] ⇌ sodium(1+) [cytoplasm] + L-leucine [cytoplasm]. leucine transport by B0AT2, no gene assigned. PMID 16540203, 21521612, 21568940, 24653705. B0AT2 transports large neutral amino acids and proline in symport with 1Na+ and is only weakly chloride-dependent. Mediates symport mechanism, associated with major depression. Substrates include proline, leucine, valine, isoleucine, methionine.
- sodium(1+) [extracellular space] + L-methionine [extracellular space] ⇌ sodium(1+) [cytoplasm] + L-methionine [cytoplasm]. methionine transport by B0AT2, encoded by SLC38A4 [HGNC:14679]. PMID 12845534, 16148032, 16540203, 16621896, 18195088, 19015196, 20304764, 21521612, 21568940, 24653705. B0AT2 transports large neutral amino acids and proline in symport with 1Na+ and is only weakly chloride-dependent. Mediates symport mechanism, associated with major depression. Substrates include proline, leucine, valine, isoleucine, methionine. Symport (Na+ dependant) transport
- sodium(1+) [extracellular space] + propionate [extracellular space] ⇌ sodium(1+) [cytoplasm] + propionate [cytoplasm]. propionate transport by SMCT1, encoded by SLC5A8 [HGNC:19119]. PMID 14966140, 24653705. Na coupled transport of pyruvate, lactate, and short chain fatty acids, i.e., acetate, propionate, and butyrate mediated by SMCT1
- sodium(1+) [extracellular space] + L-proline [extracellular space] ⇌ sodium(1+) [cytoplasm] + L-proline [cytoplasm]. proline transport by B0AT2, no gene assigned. PMID 16540203, 21521612, 21568940, 24653705. B0AT2 transports large neutral amino acids and proline in symport with 1Na+ and is only weakly chloride-dependent. Mediates symport mechanism, associated with major depression. Substrates include proline, leucine, valine, isoleucine, methionine.
- sodium(1+) [extracellular space] + pyruvate [extracellular space] ⇌ sodium(1+) [cytoplasm] + pyruvate [cytoplasm]. puryvate transport by SMCT1, encoded by SLC5A8 [HGNC:19119]. PMID 14966140, 24653705. Na coupled transport of pyruvate, lactate, and short chain fatty acids, i.e., acetate, propionate, and butyrate mediated by SMCT1
- sodium(1+) [extracellular space] + L-valine [extracellular space] ⇌ sodium(1+) [cytoplasm] + L-valine [cytoplasm]. valine transport by B0AT2, no gene assigned. PMID 16540203, 21521612, 21568940, 24653705. B0AT2 transports large neutral amino acids and proline in symport with 1Na+ and is only weakly chloride-dependent. Mediates symport mechanism, associated with major depression. Substrates include proline, leucine, valine, isoleucine, methionine.
- ATP(4-) + 2 H+ + propionate → diphosphate(3-) + Propinol adenylate in the cytoplasm. Propanoate:CoA ligase (AMP-forming) Propanoate metabolism EC:6.2.1.1 EC:6.2.1.17, encoded by ACSS2 [HGNC:15814] or ACSS1 [HGNC:16091] or ACSS3 [HGNC:24723]. PMID 10843999, 1924964, 2009071, 2884217, 7341659.
- sodium(1+) [extracellular space] + chloride [extracellular space] + L-argininium(1+) [extracellular space] → sodium(1+) [cytoplasm] + chloride [cytoplasm] + L-argininium(1+) [cytoplasm]. arginine transport by B0AT3, encoded by SLC6A18 [HGNC:26441] and CLTRN [HGNC:29437]. PMID 15804236, 18400692, 19472175, 19478081, 24653705. We show in this study that the product of Slc6a18 called XT2 is a Na+- and Cl dependent neutral amino acid transporter and displays, compared with B0AT1, a lower K0.5 and a different substrate selectivity. Because of its broad transport selectivity for neutral amino acids, we suggest that it be renamed B0AT3. Exclusive to kidney, responsible for re-absorption of neutral amino acids (gly, ala, val, leu, ile, met, ser, cys, asn, gln, phe, tyr, trp, arg, glu).
- sodium(1+) [extracellular space] + chloride [extracellular space] + L-glutamate(1-) [extracellular space] → sodium(1+) [cytoplasm] + chloride [cytoplasm] + L-glutamate(1-) [cytoplasm]. glutamate transport by B0AT3, encoded by SLC6A18 [HGNC:26441] and CLTRN [HGNC:29437]. PMID 15804236, 18400692, 19472175, 19478081, 24653705. We show in this study that the product of Slc6a18 called XT2 is a Na+- and Cl dependent neutral amino acid transporter and displays, compared with B0AT1, a lower K0.5 and a different substrate selectivity. Because of its broad transport selectivity for neutral amino acids, we suggest that it be renamed B0AT3. Exclusive to kidney, responsible for re-absorption of neutral amino acids (gly, ala, val, leu, ile, met, ser, cys, asn, gln, phe, tyr, trp, arg, glu).
- sodium(1+) [extracellular space] + chloride [extracellular space] + L-isoleucine [extracellular space] → sodium(1+) [cytoplasm] + chloride [cytoplasm] + L-isoleucine [cytoplasm]. iso-leucine transport by B0AT3, encoded by SLC6A18 [HGNC:26441] and CLTRN [HGNC:29437]. PMID 15804236, 18400692, 19472175, 19478081, 24653705. We show in this study that the product of Slc6a18 called XT2 is a Na+- and Cl dependent neutral amino acid transporter and displays, compared with B0AT1, a lower K0.5 and a different substrate selectivity. Because of its broad transport selectivity for neutral amino acids, we suggest that it be renamed B0AT3. Exclusive to kidney, responsible for re-absorption of neutral amino acids (gly, ala, val, leu, ile, met, ser, cys, asn, gln, phe, tyr, trp, arg, glu).
- sodium(1+) [extracellular space] + chloride [extracellular space] + L-leucine [extracellular space] → sodium(1+) [cytoplasm] + chloride [cytoplasm] + L-leucine [cytoplasm]. leucine transport by B0AT3, encoded by SLC6A18 [HGNC:26441] and CLTRN [HGNC:29437]. PMID 15804236, 18400692, 19472175, 19478081, 24653705. We show in this study that the product of Slc6a18 called XT2 is a Na+- and Cl dependent neutral amino acid transporter and displays, compared with B0AT1, a lower K0.5 and a different substrate selectivity. Because of its broad transport selectivity for neutral amino acids, we suggest that it be renamed B0AT3. Exclusive to kidney, responsible for re-absorption of neutral amino acids (gly, ala, val, leu, ile, met, ser, cys, asn, gln, phe, tyr, trp, arg, glu).
- sodium(1+) [extracellular space] + chloride [extracellular space] + L-methionine [extracellular space] → sodium(1+) [cytoplasm] + chloride [cytoplasm] + L-methionine [cytoplasm]. methionine transport by B0AT3, encoded by SLC6A18 [HGNC:26441] and CLTRN [HGNC:29437]. PMID 15804236, 18400692, 19472175, 19478081, 24653705. We show in this study that the product of Slc6a18 called XT2 is a Na+- and Cl dependent neutral amino acid transporter and displays, compared with B0AT1, a lower K0.5 and a different substrate selectivity. Because of its broad transport selectivity for neutral amino acids, we suggest that it be renamed B0AT3. Exclusive to kidney, responsible for re-absorption of neutral amino acids (gly, ala, val, leu, ile, met, ser, cys, asn, gln, phe, tyr, trp, arg, glu).
- sodium(1+) [extracellular space] + chloride [extracellular space] + L-phenylalanine [extracellular space] → sodium(1+) [cytoplasm] + chloride [cytoplasm] + L-phenylalanine [cytoplasm]. phenylalanine transport by B0AT3, encoded by SLC6A18 [HGNC:26441] and CLTRN [HGNC:29437]. PMID 15804236, 18400692, 19472175, 19478081, 24653705. We show in this study that the product of Slc6a18 called XT2 is a Na+- and Cl dependent neutral amino acid transporter and displays, compared with B0AT1, a lower K0.5 and a different substrate selectivity. Because of its broad transport selectivity for neutral amino acids, we suggest that it be renamed B0AT3. Exclusive to kidney, responsible for re-absorption of neutral amino acids (gly, ala, val, leu, ile, met, ser, cys, asn, gln, phe, tyr, trp, arg, glu).
- sodium(1+) [extracellular space] + chloride [extracellular space] + L-serine [extracellular space] → sodium(1+) [cytoplasm] + chloride [cytoplasm] + L-serine [cytoplasm]. serine transport by B0AT3, encoded by SLC6A18 [HGNC:26441] and CLTRN [HGNC:29437]. PMID 15804236, 18400692, 19472175, 19478081, 24653705. We show in this study that the product of Slc6a18 called XT2 is a Na+- and Cl dependent neutral amino acid transporter and displays, compared with B0AT1, a lower K0.5 and a different substrate selectivity. Because of its broad transport selectivity for neutral amino acids, we suggest that it be renamed B0AT3. Exclusive to kidney, responsible for re-absorption of neutral amino acids (gly, ala, val, leu, ile, met, ser, cys, asn, gln, phe, tyr, trp, arg, glu).
- sodium(1+) [extracellular space] + chloride [extracellular space] + L-tryptophan [extracellular space] → sodium(1+) [cytoplasm] + chloride [cytoplasm] + L-tryptophan [cytoplasm]. tyrptophan transport by B0AT3, encoded by SLC6A18 [HGNC:26441] and CLTRN [HGNC:29437]. PMID 15804236, 18400692, 19472175, 19478081, 24653705. We show in this study that the product of Slc6a18 called XT2 is a Na+- and Cl dependent neutral amino acid transporter and displays, compared with B0AT1, a lower K0.5 and a different substrate selectivity. Because of its broad transport selectivity for neutral amino acids, we suggest that it be renamed B0AT3. Exclusive to kidney, responsible for re-absorption of neutral amino acids (gly, ala, val, leu, ile, met, ser, cys, asn, gln, phe, tyr, trp, arg, glu).
- sodium(1+) [extracellular space] + chloride [extracellular space] + L-tyrosine [extracellular space] → sodium(1+) [cytoplasm] + chloride [cytoplasm] + L-tyrosine [cytoplasm]. tyrosine transport by B0AT3, encoded by SLC6A18 [HGNC:26441] and CLTRN [HGNC:29437]. PMID 15804236, 18400692, 19472175, 19478081, 24653705. We show in this study that the product of Slc6a18 called XT2 is a Na+- and Cl dependent neutral amino acid transporter and displays, compared with B0AT1, a lower K0.5 and a different substrate selectivity. Because of its broad transport selectivity for neutral amino acids, we suggest that it be renamed B0AT3. Exclusive to kidney, responsible for re-absorption of neutral amino acids (gly, ala, val, leu, ile, met, ser, cys, asn, gln, phe, tyr, trp, arg, glu).
- sodium(1+) [extracellular space] + chloride [extracellular space] + L-valine [extracellular space] → sodium(1+) [cytoplasm] + chloride [cytoplasm] + L-valine [cytoplasm]. valine transport by B0AT3, encoded by SLC6A18 [HGNC:26441] and CLTRN [HGNC:29437]. PMID 15804236, 18400692, 19472175, 19478081, 24653705. We show in this study that the product of Slc6a18 called XT2 is a Na+- and Cl dependent neutral amino acid transporter and displays, compared with B0AT1, a lower K0.5 and a different substrate selectivity. Because of its broad transport selectivity for neutral amino acids, we suggest that it be renamed B0AT3. Exclusive to kidney, responsible for re-absorption of neutral amino acids (gly, ala, val, leu, ile, met, ser, cys, asn, gln, phe, tyr, trp, arg, glu).
- cholesterol + gamma-linolenoyl-CoA(4-) → coenzyme A(4-) + Cholesterol-ester-ala in the endoplasmic reticulum. EC:2.3.1.26, encoded by SOAT1 [HGNC:11177] or SOAT2 [HGNC:11178]. PMID 2760547, 7822296, 9242919.
- H2O + Cholesterol-ester-ala → H+ + cholesterol + alpha-linolenate in the endoplasmic reticulum. EC:3.1.1.13, encoded by CEL [HGNC:1848] or LIPA [HGNC:6617]. PMID 11230747, 8112342.

Genes: ACSS2, ACSS1, ACSS3, SOAT1, SOAT2, CEL, LIPA, SLC5A8, SLC6A18, CLTRN, SLC6A12, CFTR, SLC38A4, SLC22A6, SLC22A7, SLC22A8, SLC22A11, SLCO1A2, SLCO1B1, SLCO2B1, PAICS